Pathway: RNA degradation - Wolbachia endosymbiont of Litomosoides sigmodontis
KEGG pathway wel03018
Organism: Wolbachia endosymbiont of Litomosoides sigmodontis (Prokaryotes > Bacteria > Alphaproteobacteria > Wolbachia)
Genes are placed on KEGG's reference pathway by orthology. The organism may not use every step.
Class: Genetic Information Processing > Folding, sorting and degradation

## Genes
  GOY07_04020: RNA pyrophosphohydrolase [K08311; EC 3.6.1.-]
  GOY07_02100: Rne/Rng family ribonuclease [K08300; EC 3.1.26.12]
  GOY07_02975: phosphopyruvate hydratase [K01689; EC 4.2.1.11]
  GOY07_03580: transcription termination factor Rho [K03628]
  GOY07_02900: MBL fold metallo-hydrolase [K12574; EC 3.1.-.-]
  dnaK (GOY07_02105): molecular chaperone DnaK [K04043]
  groL (GOY07_01430): chaperonin GroEL [K04077; EC 5.6.1.7]
  GOY07_01970: CCA tRNA nucleotidyltransferase [K00970; EC 2.7.7.19]
